One subsystem of AGORA 1.03 Coprobacillus sp. D7, a genome-scale metabolic model of Coprobacillus sp. D7: 5 reactions and 2 genes.

- ATP + Cobinamide + proton <=> Adenosyl cobinamide + triphosphate(5-) in the cytosol. Cobinamide adenyltransferase (EC 2.5.1.17), encoded by 556270.3.peg.1629.
- ATP + Cob(I)alamin + proton <=> Adenosylcobalamin + triphosphate(5-) in the cytosol. cob(I)alamin adenosyltransferase (EC 2.5.1.17), encoded by 556270.3.peg.1629.
- ATP + Cob(I)yrinate a,c diamide + proton => Adenosyl cobyrinate diamide + triphosphate(5-) in the cytosol. cob(I)yrinic acid a,c-diamide adenosyltransferase (EC 2.5.1.17), encoded by 556270.3.peg.1629.
- 2 S-Adenosyl-L-methionine + Uroporphyrinogen III => 2 S-Adenosyl-L-homocysteine + dihydrosirohydrochlorin + proton in the cytosol. uroporphyrinogen methyltransferase (EC 2.1.1.107), encoded by 556270.3.peg.72.
- dihydrosirohydrochlorin + Nicotinamide adenine dinucleotide => proton + Nicotinamide adenine dinucleotide - reduced + sirohydrochlorin in the cytosol. sirohydrochlorin dehydrogenase (NAD) (EC 1.3.1.76), encoded by 556270.3.peg.72.

Genes: 556270.3.peg.1629, 556270.3.peg.72

Subsystem: Vitamin B12 metabolism